Glycerolipid metabolism in an organism or community that the file does not name
Subsystem of GCF_964249425.1 (pascalaldo/bigg_models_data), a genome-scale metabolic model of an organism or community that the file does not name. It holds 3 reactions and 3 genes.
The model file names no subsystems; reactions are grouped by the subsystem or pathway that their identifiers have in BiGG, VMH, KEGG or MetaCyc, so a group may be only a fragment of its pathway.

1. Alcohol dehydrogenase  glycerol  NADP, EC 1.1.1.2, 1.1.1.21, 1.1.1.372, 1.1.1.72
   D-Glyceraldehyde + H+ + Nicotinamide adenine dinucleotide phosphate - reduced <=> Glycerol + Nicotinamide adenine dinucleotide phosphate  (cytosol)
   Genes: CLOINNGCF_964249425_08025

2. Dihydroxyacetone kinase, EC 2.7.1.29
   ATP + Dihydroxyacetone => ADP + Dihydroxyacetone phosphate + H+  (cytosol)
   Genes: CLOINNGCF_964249425_17500

3. D-Glyceraldehyde dehydrogenase, EC 1.2.1.3
   D-Glyceraldehyde + H2O + Nicotinamide adenine dinucleotide => (R)-Glycerate + 2 H+ + Nicotinamide adenine dinucleotide - reduced  (cytosol)
   Genes: CLOINNGCF_964249425_13740

Genes: CLOINNGCF_964249425_08025, CLOINNGCF_964249425_17500, CLOINNGCF_964249425_13740